Inositol phosphate metabolism in Saccharomyces cerevisiae S288C
Subsystem of The Consensus Genome-Scale Metabolic Model of Yeast (hongzhonglu/digital_cell_course), a genome-scale metabolic model of Saccharomyces cerevisiae S288C. It holds 18 reactions and 7 genes.

1. 4PP-IP5 depyrophosphorylation to IP6 (r_0073), EC 2.7.4.21, 2.7.4.24, 3.6.1.52, 3.6.1.60
   4-diphospho-1D-myo-inositol pentakisphosphate + H2O -> H+ + myo-inositol hexakisphosphate + phosphate  (cytoplasm)
   Genes: VIP1 [YLR410W] or DDP1 [YOR163W]
   Evidence: PMID 17412958
   KEGG R05779; MetaNetX MNXR103044
   Note: model.S(601,56) curated (PR #222) | rxnDirection curated (PR #227)

2. 5-diphosphoinositol-1,2,3,4,6-pentakisphosphate diphosphohydrolase (r_0082), EC 3.6.1.52, 3.6.1.60
   5-diphospho-1D-myo-inositol pentakisphosphate + H2O -> H+ + myo-inositol hexakisphosphate + phosphate  (cytoplasm)
   Genes: DDP1 [YOR163W]
   Evidence: PMID 10419486
   KEGG R05779; MetaNetX MNXR103044
   Note: model.S(601,65) curated (PR #222)

3. 5PP-IP5 pyrophosphorylation to 4,5-PP2-IP4 (r_0088), EC 2.7.4.21, 2.7.4.24
   5-diphospho-1D-myo-inositol pentakisphosphate + 2 H+ + phosphate <-> 4,5-bis(diphospho)-1D-myo-inositol tetrakisphosphate + H2O  (cytoplasm)
   Genes: VIP1 [YLR410W]
   Evidence: PMID 17412958

4. 5PP-IP5 pyrophosphorylation to 5,6-PP2-IP4 (r_0089), EC 2.7.4.21, 2.7.4.24
   5-diphospho-1D-myo-inositol pentakisphosphate + 2 H+ + phosphate <-> 5,6-bis(diphospho)-1D-myo-inositol tetrakisphosphate + H2O  (cytoplasm)
   Genes: VIP1 [YLR410W]
   Evidence: PMID 17412958

5. diphosphoinositol-1,3,4,6-tetrakisphosphate diphosphohydrolase (r_0357), EC 3.6.1.52, 3.6.1.60
   5,6-bis(diphospho)-1D-myo-inositol tetrakisphosphate + 3 H2O -> 3 H+ + myo-inositol 1,3,4,5,6-pentakisphosphate + 3 phosphate  (cytoplasm)
   Genes: DDP1 [YOR163W]
   Evidence: PMID 10419486
   Note: model.S(601,314) curated (PR #222)

6. 6PP-IP5 depyrophosphorylation to IP6 (r_0092), EC 2.7.4.21, 2.7.4.24, 3.6.1.52, 3.6.1.60
   6-diphospho-1D-myo-inositol pentakisphosphate + H2O -> H+ + myo-inositol hexakisphosphate + phosphate  (cytoplasm)
   Genes: VIP1 [YLR410W] or DDP1 [YOR163W]
   Evidence: PMID 17412958
   KEGG R05779; MetaNetX MNXR103044
   Note: model.S(601,75) curated (PR #222) | rxnDirection curated (PR #227)

7. myo-inositol-1-phosphate synthase (r_0758), EC 5.5.1.4
   D-glucose 6-phosphate -> 1D-myo-inositol 1-phosphate  (cytoplasm)
   Genes: INO1 [YJL153C]
   MetaNetX MNXR101571

8. myo-inositol 1-phosphatase (r_0757), EC 3.1.3.25
   1D-myo-inositol 1-phosphate + H2O -> myo-inositol + phosphate  (cytoplasm)
   Genes: INM2 [YDR287W] or INM1 [YHR046C]
   Evidence: PMID 10844654
   KEGG R01185; MetaNetX MNXR101570

9. PI synthase (1-16:1, 2-16:1), ER membrane (r_2455), EC 2.7.8.11
   CDP-diacylglycerol (1-16:1, 2-16:1) + myo-inositol -> 2 H+ + CMP + 1-phosphatidyl-1D-myo-inositol (1-16:1, 2-16:1)  (endoplasmic reticulum membrane)
   Genes: PIS1 [YPR113W]
   Evidence: PMID 22345606
   Note: model.S(1281,1147) curated (PR #222)

10. PI synthase (1-18:1, 2-18:1), ER membrane (r_2461), EC 2.7.8.11
   CDP-diacylglycerol (1-18:1, 2-18:1) + myo-inositol -> 2 H+ + CMP + 1-phosphatidyl-1D-myo-inositol (1-18:1, 2-18:1)  (endoplasmic reticulum membrane)
   Genes: PIS1 [YPR113W]
   Evidence: PMID 22345606
   Note: model.S(1281,1153) curated (PR #222)

11. phosphatidylinositol 4-kinase (1-16:0, 2-16:1), nucleus (r_2844), EC 2.7.1.67
   ATP + H+ + 1-phosphatidyl-1D-myo-inositol (1-16:0, 2-16:1) -> ADP + 1-phosphatidyl-1D-myo-inositol 4-phosphate (1-16:0, 2-16:1)  (nucleus)
   Genes: PIK1 [YNL267W]
   Evidence: PMID 22345606
   Note: model.S(607,1528) curated (PR #222)

12. phosphatidylinositol 4-kinase (1-16:1, 2-16:1), nucleus (r_2845), EC 2.7.1.67
   ATP + H+ + 1-phosphatidyl-1D-myo-inositol (1-16:1, 2-16:1) -> ADP + 1-phosphatidyl-1D-myo-inositol 4-phosphate (1-16:1, 2-16:1)  (nucleus)
   Genes: PIK1 [YNL267W]
   Evidence: PMID 22345606
   Note: model.S(607,1529) curated (PR #222)

13. phosphatidylinositol 4-kinase (1-18:0, 2-16:1), nucleus (r_2846), EC 2.7.1.67
   ATP + H+ + 1-phosphatidyl-1D-myo-inositol (1-18:0, 2-16:1) -> ADP + 1-phosphatidyl-1D-myo-inositol 4-phosphate (1-18:0, 2-16:1)  (nucleus)
   Genes: PIK1 [YNL267W]
   Evidence: PMID 22345606
   Note: model.S(607,1530) curated (PR #222)

14. phosphatidylinositol 4-kinase (1-18:1, 2-16:1), nucleus (r_2847), EC 2.7.1.67
   ATP + H+ + 1-phosphatidyl-1D-myo-inositol (1-18:1, 2-16:1) -> ADP + 1-phosphatidyl-1D-myo-inositol 4-phosphate (1-18:1, 2-16:1)  (nucleus)
   Genes: PIK1 [YNL267W]
   Evidence: PMID 22345606
   Note: model.S(607,1531) curated (PR #222)

15. phosphatidylinositol 4-kinase (1-16:0, 2-18:1), nucleus (r_2848), EC 2.7.1.67
   ATP + H+ + 1-phosphatidyl-1D-myo-inositol (1-16:0, 2-18:1) -> ADP + 1-phosphatidyl-1D-myo-inositol 4-phosphate (1-16:0, 2-18:1)  (nucleus)
   Genes: PIK1 [YNL267W]
   Evidence: PMID 22345606
   Note: model.S(607,1532) curated (PR #222)

16. phosphatidylinositol 4-kinase (1-16:1, 2-18:1), nucleus (r_2849), EC 2.7.1.67
   ATP + H+ + 1-phosphatidyl-1D-myo-inositol (1-16:1, 2-18:1) -> ADP + 1-phosphatidyl-1D-myo-inositol 4-phosphate (1-16:1, 2-18:1)  (nucleus)
   Genes: PIK1 [YNL267W]
   Evidence: PMID 22345606
   Note: model.S(607,1533) curated (PR #222)

17. phosphatidylinositol 4-kinase (1-18:0, 2-18:1), nucleus (r_2850), EC 2.7.1.67
   ATP + H+ + 1-phosphatidyl-1D-myo-inositol (1-18:0, 2-18:1) -> ADP + 1-phosphatidyl-1D-myo-inositol 4-phosphate (1-18:0, 2-18:1)  (nucleus)
   Genes: PIK1 [YNL267W]
   Evidence: PMID 22345606
   Note: model.S(607,1534) curated (PR #222)

18. phosphatidylinositol 4-kinase (1-18:1, 2-18:1), nucleus (r_2851), EC 2.7.1.67
   ATP + H+ + 1-phosphatidyl-1D-myo-inositol (1-18:1, 2-18:1) -> ADP + 1-phosphatidyl-1D-myo-inositol 4-phosphate (1-18:1, 2-18:1)  (nucleus)
   Genes: PIK1 [YNL267W]
   Evidence: PMID 22345606
   Note: model.S(607,1535) curated (PR #222)

Genes: VIP1, DDP1, INM2, INM1, INO1, PIS1, PIK1